E. coli iJR904 (bioasp/meneco-pp), a genome-scale metabolic model of an organism or community that the file does not name: subsystems with one or two reactions
The model file names no subsystems; reactions are grouped by the subsystem or pathway that their identifiers have in BiGG, VMH, KEGG or MetaCyc, so a group may be only a fragment of its pathway.

Pyruvate metabolism
1. Pyruvate formate lyase, EC 2.3.1.54
   CoA + Pyruvate => Formate + Acetyl-CoA  (cytosol)
2. Acetaldehyde dehydrogenase
   Acetyl-CoA + 2 H+ + 2 NADH <=> 2 NAD+ + Ethanol + CoA  (cytosol)

Methionine and cysteine metabolism
1. AHC
   S-Adenosyl-L-homocysteine + H2O <=> hcys-L + Adenosine  (cytosol)

Purine catabolism
1. ALLTAH
   Allantoate + H2O => Urea CH4N2O + (-)-Ureidoglycolate  (cytosol)

Nitrogen metabolism
1. Allantoinase, EC 3.5.2.5
   Allantoin + H2O => H+ + Allantoate  (cytosol)
2. Cyanate aminohydrolase, EC 4.2.1.104
   Cyanate + 3 H+ + Bicarbonate => 2 CO2 + Ammonium  (cytosol)

Purine metabolism
1. Allantoin transport in via proton symport
   Allantoin [extraorganism] + H+ [extraorganism] <=> H+ [cytosol] + Allantoin [cytosol]

ARG transport
1. Arginine/ornithine antiporter
   arg-L [extraorganism] + Ornithine [cytosol] <=> Ornithine [extraorganism] + arg-L [cytosol]

Biomass and maintenance functions
1. ATP maintenance requirement, EC 3.6.1.15, 3.6.1.3, 3.6.1.5
   ATP C10H12N5O13P3 + H2O => ADP C10H12N5O10P2 + H+ + Phosphate  (cytosol)

Glycine, serine and threonine metabolism
1. Betaine-aldehyde dehydrogenase, EC 1.2.1.8
   Betaine aldehyde + H2O + NAD+ => 2 H+ + Glycine betaine + NADH  (cytosol)

Alternate Carbon and Nitrogen source, Amines and Polyamines Metabolism
1. Betaine-aldehyde dehydrogenase, EC 1.2.1.8
   Betaine aldehyde + H2O + NADP+ => 2 H+ + NADPH + Glycine betaine  (cytosol)

Sulfite metabolism
1. Cyanide sulfurtransferase, EC 2.8.1.1
   Hydrogen cyanide + Thiosulfate => Sulfite + Thiocyanate + H+  (cytosol)

Fatty Acid Metabolism
1. Fatty acid oxidation (tetradecanoate)
   ATP C10H12N5O13P3 + 7 CoA + 6 FAD + 6 H2O + 6 NAD+ + Tetradecanoate (n-C14:0) => 6 H+ + 6 FADH2 + Diphosphate + AMP C10H12N5O7P + 7 Acetyl-CoA + 6 NADH  (cytosol)

Heme synthesis
1. G1SATi
   L-Glutamate 1-semialdehyde => 5-Amino-4-oxopentanoate  (cytosol)

Galactose metabolism
1. GALU
   D-Glucose 1-phosphate + H+ + UTP C9H11N2O15P3 <=> UDPglucose + Diphosphate  (cytosol)

Glycine, serine, alanine, and threonine metabolism
1. GHMT2
   ser-L + 5,6,7,8-Tetrahydrofolate => 5,10-Methylenetetrahydrofolate + H2O + Glycine  (cytosol)
2. GLYATi
   L-2-Amino-3-oxobutanoate + CoA => Glycine + Acetyl-CoA  (cytosol)

Glycerophospholipid metabolism
1. Glycerophosphodiester phosphodiesterase (Glycerophosphoserine), EC 3.1.4.46
   Glycerophosphoserine + H2O => H+ + ser-L + Glycerol 3-phosphate  (cytosol)
2. Glycerophosphodiester phosphodiesterase (Glycerophosphoglycerol), EC 3.1.4.46
   Glycerophosphoglycerol + H2O => H+ + Glycerol 3-phosphate + Glycerol  (cytosol)

Butanoate metabolism
1. HCO3 equilibration reaction, EC 4.2.1.1
   CO2 + H2O <=> H+ + Bicarbonate  (cytosol)

Ubiquinone and other terpenoid-quinone biosynthesis
1. ICHORSi
   Chorismate => Isochorismate  (cytosol)

Polyprenyl Metabolism
1. 2C-methyl-D-erythritol 2,4 cyclodiphosphate dehydratase
   2-C-methyl-D-erythritol 2,4-cyclodiphosphate + H+ => H2O + 1-hydroxy-2-methyl-2-(E)-butenyl 4-diphosphate  (cytosol)

Methylglyoxal Metabolism
1. Methylglyoxal synthase, EC 4.2.3.3
   Dihydroxyacetone phosphate => Methylglyoxal + Phosphate  (cytosol)

Propanoate metabolism
1. MICITD
   Cis-2-Methylaconitate + H2O => Methylisocitrate  (cytosol)

ORN transport
1. Ornithine transport via ABC system, EC 3.6.3.21
   ATP C10H12N5O13P3 [cytosol] + H2O [cytosol] + Ornithine [extraorganism] => ADP C10H12N5O10P2 [cytosol] + H+ [cytosol] + Phosphate [cytosol] + Ornithine [cytosol]

Phenylalanine metabolism
1. Phenethylamine oxidase, EC 1.4.3.21, 1.4.3.22, 1.4.3.4
   H2O + O2 + Phenethylamine => Hydrogen peroxide + Ammonium + Phenylacetaldehyde  (cytosol)

Peptidoglycan Metabolism
1. Peptidoglycan subunit synthesis
   Undecaprenyl-diphospho-N-acetylmuramoyl-(N-acetylglucosamine)-L-ala-D-glu-meso-2,6-diaminopimeloyl-D-ala-D-ala => H+ + Peptidoglycan subunit of Escherichia coli + Undecaprenyl diphosphate  (cytosol)

Purine synthesis
1. PRASCS
   5-amino-1-(5-phospho-D-ribosyl)imidazole-4-carboxylate + asp-L + ATP C10H12N5O13P3 <=> ADP C10H12N5O10P2 + H+ + Phosphate + (S)-2-[5-Amino-1-(5-phospho-D-ribosyl)imidazole-4-carboxamido]succinate  (cytosol)

Fructose and mannose metabolism
1. L-rhamnose transport via proton symport
   H+ [extraorganism] + L-Rhamnose [extraorganism] => H+ [cytosol] + L-Rhamnose [cytosol]

PEP-dependent transporter
1. D-sorbitol transport via PEP:Pyr PTS
   Phosphoenolpyruvate [cytosol] + sbt-D [extraorganism] => D-Sorbitol 6-phosphate [cytosol] + Pyruvate [cytosol]

ROS Detoxification
1. Superoxide dismutase, EC 1.15.1.1
   2 H+ + 2 Superoxide anion => Hydrogen peroxide + O2  (cytosol)

SUCC transport
1. Succinate transport via ABC system
   ATP C10H12N5O13P3 [cytosol] + H2O [cytosol] + Succinate [extraorganism] => ADP C10H12N5O10P2 [cytosol] + Succinate [cytosol] + H+ [cytosol] + Phosphate [cytosol]

FUM transport
1. Succinate:fumarate antiporter
   Fumarate [extraorganism] + Succinate [cytosol] <=> Succinate [extraorganism] + Fumarate [cytosol]

Thiamine metabolism
1. TMKr
   ATP C10H12N5O13P3 + Thiamin <=> ADP C10H12N5O10P2 + H+ + Thiamin monophosphate  (cytosol)

Starch and sucrose metabolism
1. Alpha,alpha-trehalase, EC 3.2.1.28
   H2O + Trehalose => 2 glc-D  (extraorganism)